A KEGG organism pathway
Organism: Candidatus Nitrosopelagicus brevis (Prokaryotes > Archaea > Nitrososphaerota > Nitrosopelagicus)
Genes are placed on KEGG's reference pathway by orthology. The organism may not use every step.

Reaction sequence 1:
Step 1: Pyruvate => (S)-2-Acetolactate. (S)-2-Acetolactate + CO2 <=> 2 Pyruvate (R00226, EC 2.2.1.6). Catalysed by acetolactate synthase I/II/III large subunit: ilvB (T478_0888); acetolactate synthase I/III small subunit: ilvN (T478_0887).
Step 2: (S)-2-Acetolactate <=> 3-Hydroxy-3-methyl-2-oxobutanoic acid (R05071, EC 1.1.1.86). Catalysed by ketol-acid reductoisomerase: ilvC (T478_0625).
Step 3: 3-Hydroxy-3-methyl-2-oxobutanoic acid => (R)-2,3-Dihydroxy-3-methylbutanoate. (R)-2,3-Dihydroxy-3-methylbutanoate + NADP+ <=> 3-Hydroxy-3-methyl-2-oxobutanoic acid + NADPH + H+ (R04440, EC 1.1.1.86). Catalysed by ketol-acid reductoisomerase: ilvC.
Alternative to steps 2-3: (S)-2-Acetolactate => (R)-2,3-Dihydroxy-3-methylbutanoate. (R)-2,3-Dihydroxy-3-methylbutanoate + NADP+ <=> (S)-2-Acetolactate + NADPH + H+ (R04439, EC 1.1.1.86). Catalysed by ketol-acid reductoisomerase: ilvC.
Step 4: (R)-2,3-Dihydroxy-3-methylbutanoate => 3-Methyl-2-oxobutanoic acid. (R)-2,3-Dihydroxy-3-methylbutanoate <=> 3-Methyl-2-oxobutanoic acid + H2O (R04441, EC 4.2.1.9). Catalysed by dihydroxy-acid dehydratase: ilvD (T478_0785).
Step 5: 3-Methyl-2-oxobutanoic acid <=> L-Valine. L-Valine + 2-Oxoglutarate <=> 3-Methyl-2-oxobutanoic acid + L-Glutamate (R01214, EC 2.6.1.42). Catalysed by branched-chain amino acid aminotransferase: ilvE (T478_0218), ilvE (T478_1202).
Step 6: New starting compound: 2-Oxobutanoate => (S)-2-Aceto-2-hydroxybutanoate. Pyruvate + 2-Oxobutanoate <=> (S)-2-Aceto-2-hydroxybutanoate + CO2 (R08648, EC 2.2.1.6). Catalysed by acetolactate synthase I/II/III large subunit: ilvB; acetolactate synthase I/III small subunit: ilvN.
Step 7: (S)-2-Aceto-2-hydroxybutanoate <=> (R)-3-Hydroxy-3-methyl-2-oxopentanoate (R05069, EC 1.1.1.86). Catalysed by ketol-acid reductoisomerase: ilvC.
Step 8: (R)-3-Hydroxy-3-methyl-2-oxopentanoate => (R)-2,3-Dihydroxy-3-methylpentanoate. (R)-2,3-Dihydroxy-3-methylpentanoate + NADP+ <=> (R)-3-Hydroxy-3-methyl-2-oxopentanoate + NADPH + H+ (R05068, EC 1.1.1.86). Catalysed by ketol-acid reductoisomerase: ilvC.
Step 9: (R)-2,3-Dihydroxy-3-methylpentanoate => (S)-3-Methyl-2-oxopentanoic acid. (R)-2,3-Dihydroxy-3-methylpentanoate <=> (S)-3-Methyl-2-oxopentanoic acid + H2O (R05070, EC 4.2.1.9). Catalysed by dihydroxy-acid dehydratase: ilvD.
Step 10: (S)-3-Methyl-2-oxopentanoic acid <=> L-Isoleucine. L-Isoleucine + 2-Oxoglutarate <=> (S)-3-Methyl-2-oxopentanoic acid + L-Glutamate (R02199, EC 2.6.1.42). Catalysed by branched-chain amino acid aminotransferase: ilvE.

Reaction sequence 2:
Step 1: L-2-Aminoadipate => LysW-gamma-L-alpha-aminoadipate. L-2-Aminoadipate + alpha-Aminoadipate carrier protein LysW + ATP <=> LysW-gamma-L-alpha-aminoadipate + ADP + Orthophosphate (R09775, EC 6.3.2.43). Catalysed by [lysine-biosynthesis-protein LysW]---L-2-aminoadipate ligase: lysX (T478_1043), lysX (T478_1050).
Step 2: LysW-gamma-L-alpha-aminoadipate => LysW-gamma-L-alpha-aminoadipyl 6-phosphate. LysW-gamma-L-alpha-aminoadipate + ATP <=> LysW-gamma-L-alpha-aminoadipyl 6-phosphate + ADP (R09776, EC 2.7.2.17). Catalysed by [amino group carrier protein]-L-2-aminoadipate/L-glutamate 6-kinase: argB (T478_1045).
Step 3: LysW-gamma-L-alpha-aminoadipyl 6-phosphate => LysW-gamma-L-alpha-aminoadipate 6-semialdehyde. LysW-gamma-L-alpha-aminoadipyl 6-phosphate + NADPH + H+ <=> LysW-gamma-L-alpha-aminoadipate 6-semialdehyde + NADP+ + Orthophosphate (R09777, EC 1.2.1.103). Catalysed by [amino group carrier protein]-6-phospho-L-2-aminoadipate/5-phospho-L-glutamate reductase: argC (T478_1044).
Step 4: LysW-gamma-L-alpha-aminoadipate 6-semialdehyde => LysW-gamma-L-lysine. LysW-gamma-L-alpha-aminoadipate 6-semialdehyde + L-Glutamate <=> LysW-gamma-L-lysine + 2-Oxoglutarate (R09778, EC 2.6.1.118). Catalysed by [amino-group carrier protein]-gamma-(L-lysyl/L-ornithyl)-L-glutamate aminotransferase: argD (T478_1046).
Step 5: LysW-gamma-L-lysine => L-Lysine. LysW-gamma-L-lysine + H2O <=> L-Lysine + alpha-Aminoadipate carrier protein LysW (R09779, EC 3.5.1.130). Catalysed by [amino group carrier protein]-lysine/ornithine hydrolase: T478_1051.

Reaction sequence 3:
Step 1: Oxaloacetate + Acetyl-CoA => Citrate. Citrate + CoA <=> Acetyl-CoA + H2O + Oxaloacetate (R00351, EC 2.3.3.1, 2.3.3.5). Catalysed by citrate synthase: T478_0906.
Step 2: Citrate => Isocitrate. Citrate <=> cis-Aconitate + H2O (R01325, EC 4.2.1.3). Catalysed by aconitate hydratase: T478_0320. Then: Isocitrate <=> cis-Aconitate + H2O (R01900, EC 4.2.1.3). Catalysed by aconitate hydratase: T478_0320. Alternatively: Citrate <=> Isocitrate (R01324, EC 4.2.1.3). Catalysed by aconitate hydratase: T478_0320.
Step 3: Isocitrate => 2-Oxoglutarate. Isocitrate + NAD+ <=> 2-Oxoglutarate + CO2 + NADH + H+ (R00709, EC 1.1.1.41). Catalysed by isocitrate dehydrogenase (NAD+): T478_1072.

Reaction sequence 4:
Step 1: 3-Methyl-2-oxobutanoic acid + Acetyl-CoA => alpha-Isopropylmalate. alpha-Isopropylmalate + CoA <=> Acetyl-CoA + 3-Methyl-2-oxobutanoic acid + H2O (R01213, EC 2.3.3.13). Catalysed by 2-isopropylmalate synthase: T478_0886.
Step 2: alpha-Isopropylmalate => (2R,3S)-3-Isopropylmalate. alpha-Isopropylmalate <=> 2-Isopropylmaleate + H2O (R03968, EC 4.2.1.33). Catalysed by 3-isopropylmalate/(R)-2-methylmalate dehydratase large subunit: T478_0395, leuC (T478_0397); 3-isopropylmalate/(R)-2-methylmalate dehydratase small subunit: T478_0396, leuD (T478_0398). Then: (2R,3S)-3-Isopropylmalate <=> 2-Isopropylmaleate + H2O (R04001, EC 4.2.1.33). Catalysed by 3-isopropylmalate/(R)-2-methylmalate dehydratase large subunit: T478_0395, leuC; 3-isopropylmalate/(R)-2-methylmalate dehydratase small subunit: T478_0396, leuD.
Step 3: (2R,3S)-3-Isopropylmalate => 4-Methyl-2-oxopentanoate. (2R,3S)-3-Isopropylmalate + NAD+ <=> (2S)-2-Isopropyl-3-oxosuccinate + NADH + H+ (R04426, EC 1.1.1.85). Catalysed by 3-isopropylmalate dehydrogenase: T478_0885. Then: 4-Methyl-2-oxopentanoate + CO2 <=> (2S)-2-Isopropyl-3-oxosuccinate (R01652). Non-enzymatic.

Reaction sequence 5 (genes listed for only part of it):
Step 1: L-Glutamate => LysW-L-glutamate. Reaction R10929. No gene is listed for this step.
Step 2: LysW-L-glutamate => LysW-L-glutamyl 5-phosphate. LysW-L-glutamate + ATP <=> LysW-L-glutamyl 5-phosphate + ADP (R10930, EC 2.7.2.19). Catalysed by [amino group carrier protein]-L-2-aminoadipate/L-glutamate 6-kinase: argB.
Step 3: LysW-L-glutamyl 5-phosphate => LysW-L-glutamate 5-semialdehyde. LysW-L-glutamyl 5-phosphate + NADPH + H+ <=> LysW-L-glutamate 5-semialdehyde + NADP+ + Orthophosphate (R10931, EC 1.2.1.106). Catalysed by [amino group carrier protein]-6-phospho-L-2-aminoadipate/5-phospho-L-glutamate reductase: argC.
Step 4: LysW-L-glutamate 5-semialdehyde => LysW-L-ornithine. LysW-L-glutamate 5-semialdehyde + L-Glutamate <=> LysW-L-ornithine + 2-Oxoglutarate (R10932, EC 2.6.1.-). Catalysed by [amino-group carrier protein]-gamma-(L-lysyl/L-ornithyl)-L-glutamate aminotransferase: argD.
Step 5: LysW-L-ornithine => L-Ornithine. LysW-L-ornithine + H2O <=> L-Ornithine + alpha-Aminoadipate carrier protein LysW (R10933, EC 3.5.1.132). Catalysed by [amino group carrier protein]-lysine/ornithine hydrolase: T478_1051.

Reaction sequence 6 (genes listed for only part of it):
Step 1: Pyruvate => (R)-2-Methylmalate. Reaction R07399. No gene is listed for this step.
Step 2: (R)-2-Methylmalate => 2-Methylmaleate. (R)-2-Methylmalate <=> 2-Methylmaleate + H2O (R03896, EC 4.2.1.35). Catalysed by 3-isopropylmalate/(R)-2-methylmalate dehydratase large subunit: T478_0395, leuC; 3-isopropylmalate/(R)-2-methylmalate dehydratase small subunit: T478_0396, leuD.
Step 3: 2-Methylmaleate => D-erythro-3-Methylmalate. 2-Methylmaleate + H2O <=> D-erythro-3-Methylmalate (R03898, EC 4.2.1.35). Catalysed by 3-isopropylmalate/(R)-2-methylmalate dehydratase large subunit: T478_0395, leuC; 3-isopropylmalate/(R)-2-methylmalate dehydratase small subunit: T478_0396, leuD.
Step 4: D-erythro-3-Methylmalate => 2-Oxobutanoate. 2-Oxobutanoate + CO2 + NADH + H+ <=> D-erythro-3-Methylmalate + NAD+ (R00994, EC 1.1.1.85). Catalysed by 3-isopropylmalate dehydrogenase: T478_0885.

Further reactions:
L-Aspartate => 4-Phospho-L-aspartate. ATP + L-Aspartate <=> ADP + 4-Phospho-L-aspartate (R00480, EC 2.7.2.4). Catalysed by aspartate kinase: T478_0219, T478_1464.
4-Phospho-L-aspartate => L-Aspartate 4-semialdehyde. L-Aspartate 4-semialdehyde + Orthophosphate + NADP+ <=> 4-Phospho-L-aspartate + NADPH + H+ (R02291, EC 1.2.1.11). Catalysed by aspartate-semialdehyde dehydrogenase: asd (T478_1310).
2-Oxoglutarate <=> L-Glutamate. L-Alanine + 2-Oxoglutarate <=> Pyruvate + L-Glutamate (R00258, EC 2.6.1.2). Catalysed by alanine-synthesizing transaminase: T478_0205.
Links 2-Oxoglutarate + L-Phenylalanine and L-Glutamate + Phenylpyruvate. L-Phenylalanine + 2-Oxoglutarate <=> Phenylpyruvate + L-Glutamate (R00694, EC 2.6.1.1). Catalysed by aspartate aminotransferase: T478_0471.
Links 2-Oxoglutarate + L-Tyrosine and L-Glutamate + 3-(4-Hydroxyphenyl)pyruvate. L-Tyrosine + 2-Oxoglutarate <=> 3-(4-Hydroxyphenyl)pyruvate + L-Glutamate (R00734, EC 2.6.1.1). Catalysed by aspartate aminotransferase: T478_0471.
2-Oxoglutarate => Succinyl-CoA. 2 Reduced ferredoxin + Succinyl-CoA + CO2 + 2 H+ <=> 2 Oxidized ferredoxin + 2-Oxoglutarate + CoA (R01197, EC 1.2.7.11, 1.2.7.3). Catalysed by 2-oxoglutarate/2-oxoacid ferredoxin oxidoreductase subunit alpha: T478_1102; 2-oxoglutarate/2-oxoacid ferredoxin oxidoreductase subunit beta: T478_1101.
Pyruvate => Acetyl-CoA. 2 Reduced ferredoxin + Acetyl-CoA + CO2 + 2 H+ <=> 2 Oxidized ferredoxin + Pyruvate + CoA (R01196, EC 1.2.7.11). Catalysed by 2-oxoglutarate/2-oxoacid ferredoxin oxidoreductase subunit alpha: T478_1102; 2-oxoglutarate/2-oxoacid ferredoxin oxidoreductase subunit beta: T478_1101.
2-Oxobutanoate <=> (S)-2-Aminobutanoate. (S)-2-Aminobutanoate + 2-Oxoglutarate <=> 2-Oxobutanoate + L-Glutamate (R10991, EC 2.6.1.42). Catalysed by branched-chain amino acid aminotransferase: ilvE.
Oxaloacetate <=> L-Aspartate. L-Aspartate + 2-Oxoglutarate <=> Oxaloacetate + L-Glutamate (R00355, EC 2.6.1.1). Catalysed by aspartate aminotransferase: T478_0471.
alpha-Isopropylmalate => (2R,3S)-3-Isopropylmalate. (2R,3S)-3-Isopropylmalate <=> alpha-Isopropylmalate (R10170, EC 4.2.1.33). Catalysed by 3-isopropylmalate/(R)-2-methylmalate dehydratase large subunit: T478_0395, leuC; 3-isopropylmalate/(R)-2-methylmalate dehydratase small subunit: T478_0396, leuD.
(2R,3S)-3-Isopropylmalate => 4-Methyl-2-oxopentanoate. (2R,3S)-3-Isopropylmalate + NAD+ <=> 4-Methyl-2-oxopentanoate + CO2 + NADH + H+ (R10052, EC 1.1.1.85). Catalysed by 3-isopropylmalate dehydrogenase: T478_0885.
4-Methyl-2-oxopentanoate <=> L-Leucine. L-Leucine + 2-Oxoglutarate <=> 4-Methyl-2-oxopentanoate + L-Glutamate (R01090, EC 2.6.1.42). Catalysed by branched-chain amino acid aminotransferase: ilvE.
L-Alanine <=> Pyruvate. L-Alanine + Glyoxylate <=> Pyruvate + Glycine (R00369, EC 2.6.1.-). Catalysed by glyoxylate aminotransferase: T478_0205.
2-(2'-Methylthio)ethylmalic acid <=> 3-(2'-Methylthio)ethylmalic acid (R08620, EC 4.2.1.170). Catalysed by 3-isopropylmalate/(R)-2-methylmalate dehydratase large subunit: T478_0395, leuC.
Links 2-Oxo-5-methylthiopentanoic acid and Homomethionine. 2-Oxo-5-methylthiopentanoic acid + L-Amino acid <=> Homomethionine + 2-Oxo acid (R08622, EC 2.6.1.-). Catalysed by branched-chain amino acid aminotransferase: ilvE.
2-(3'-Methylthio)propylmalic acid <=> 3-(3'-Methylthio)propylmalic acid (R08624, EC 4.2.1.170). Catalysed by 3-isopropylmalate/(R)-2-methylmalate dehydratase large subunit: T478_0395, leuC.
Links 2-Oxo-6-methylthiohexanoic acid and Dihomomethionine. 2-Oxo-6-methylthiohexanoic acid + L-Amino acid <=> Dihomomethionine + 2-Oxo acid (R08626, EC 2.6.1.-). Catalysed by branched-chain amino acid aminotransferase: ilvE.
2-(4'-Methylthio)butylmalic acid <=> 3-(4'-Methylthio)butylmalic acid (R08628, EC 4.2.1.170). Catalysed by 3-isopropylmalate/(R)-2-methylmalate dehydratase large subunit: T478_0395, leuC.
2-(5'-Methylthio)pentylmalic acid <=> 3-(5'-Methylthio)pentylmalic acid (R08634, EC 4.2.1.170). Catalysed by 3-isopropylmalate/(R)-2-methylmalate dehydratase large subunit: T478_0395, leuC.
2-(6'-Methylthio)hexylmalic acid <=> 3-(6'-Methylthio)hexylmalic acid (R08641, EC 4.2.1.170). Catalysed by 3-isopropylmalate/(R)-2-methylmalate dehydratase large subunit: T478_0395, leuC.
2-(7'-Methylthio)heptylmalic acid <=> 3-(7'-Methylthio)heptylmalic acid (R08645, EC 4.2.1.170). Catalysed by 3-isopropylmalate/(R)-2-methylmalate dehydratase large subunit: T478_0395, leuC.

This pathway is 2-Oxocarboxylic acid metabolism - Candidatus Nitrosopelagicus brevis.
KEGG pathway nbv01210
Class: Pathway map

2-Oxocarboxylic acids, also called 2-oxo acids and alpha-keto acids, are the most elementary set of metabolites that includes pyruvate (2-oxopropanoate), 2-oxobutanoate, oxaloacetate (2-oxosuccinate) and 2-oxoglutarate. This diagram illustrates the architecture of chain extension and modification reaction modules for 2-oxocarboxylic acids. The chain extension module RM001 is a tricarboxylic pathway where acetyl-CoA derived carbon is used to extend the chain length by one. The chain modification modules RM002 (including RM032) and RM033, together with a reductive amination step (RC00006 or RC00036), generate basic and branched-chain amino acids, respectively. The modification module RM030 is used in the biosynthesis of glucosinolates, a class of plant secondary metabolites, for conversion to oxime followed by addition of thio-glucose moiety. Furthermore, the chain extension from 2-oxoadipate to 2-oxosuberate is followed by coenzyme B biosynthesis in methonogenic archaea.

Modules complete in this genome:
Valine/isoleucine biosynthesis, pyruvate => valine / 2-oxobutanoate => isoleucine (M00019)
Lysine biosynthesis, mediated by LysW, 2-aminoadipate => lysine (M00031)
Citrate cycle, first carbon oxidation, oxaloacetate => 2-oxoglutarate (M00010)
Leucine biosynthesis, 2-oxoisovalerate => 2-oxoisocaproate (M00432)
